Glycerophospholipid metabolism in Lactobacillus crispatus
Subsystem of Lactobacillus crispatus strain UMNLC25 (Tjmoutinho/Lactobacillus), a genome-scale metabolic model of Lactobacillus crispatus. It holds 8 reactions and 8 genes.
The model file names no subsystems; reactions are grouped by the subsystem or pathway that their identifiers have in BiGG, VMH, KEGG or MetaCyc, so a group may be only a fragment of its pathway.

- H2O + Glycerophosphocholine => H+ + Glycerol-3-phosphate + Choline in the cytosol. sn-Glycero-3-phosphocholine glycerophosphohydrolase (EC 3.1.4.2, 3.1.4.46), encoded by 47770__SBML_DOTXSBML_DOT__peg_._258 or 47770__SBML_DOTXSBML_DOT__peg_._560 or 47770__SBML_DOTXSBML_DOT__peg_._829.
- NADP + Glycerol-3-phosphate <=> NADPH + H+ + Glycerone-phosphate in the cytosol. sn-Glycerol-3-phosphate:NADP+ 2-oxidoreductase (EC 1.1.1.94), encoded by 47770__SBML_DOTXSBML_DOT__peg_._350 or 47770__SBML_DOTXSBML_DOT__peg_._350.
- NAD + Glycerol-3-phosphate <=> NADH + H+ + Glycerone-phosphate in the cytosol. sn-Glycerol-3-phosphate:NAD+ 2-oxidoreductase (EC 1.1.1.8, 1.1.1.94), encoded by 47770__SBML_DOTXSBML_DOT__peg_._350 or 47770__SBML_DOTXSBML_DOT__peg_._350.
- H2O + Glycerophosphoethanolamine <=> H+ + Glycerol-3-phosphate + Aminoethanol in the cytosol. sn-Glycero-3-phosphoethanolamine glycerophosphohydrolase (EC 3.1.4.2, 3.1.4.46), encoded by 47770__SBML_DOTXSBML_DOT__peg_._258 or 47770__SBML_DOTXSBML_DOT__peg_._560 or 47770__SBML_DOTXSBML_DOT__peg_._829.
- CTP + Glycerol-3-phosphate <=> PPi + CDPglycerol in the cytosol. CTP:sn-glycerol-3-phosphate cytidylyltransferase (EC 2.7.7.39), encoded by 47770__SBML_DOTXSBML_DOT__peg_._237.
- Aminoethanol <=> NH3 + Acetaldehyde in the cytosol. ethanolamine ammonia-lyase (acetaldehyde-forming) (EC 4.3.1.7), encoded by 47770__SBML_DOTXSBML_DOT__peg_._1712.
- ATP + Choline <=> ADP + H+ + Phosphocholine in the cytosol. ATP:choline phosphotransferase (EC 2.7.1.32), encoded by 47770__SBML_DOTXSBML_DOT__peg_._182.
- CTP + Phosphoethanolamine <=> PPi + CDPethanolamine in the cytosol. CTP:ethanolamine-phosphate cytidylyltransferase (EC 2.7.7.14), encoded by 47770__SBML_DOTXSBML_DOT__peg_._584.

Genes: 47770__SBML_DOTXSBML_DOT__peg_._1712, 47770__SBML_DOTXSBML_DOT__peg_._350, 47770__SBML_DOTXSBML_DOT__peg_._258, 47770__SBML_DOTXSBML_DOT__peg_._560, 47770__SBML_DOTXSBML_DOT__peg_._829, 47770__SBML_DOTXSBML_DOT__peg_._584, 47770__SBML_DOTXSBML_DOT__peg_._182, 47770__SBML_DOTXSBML_DOT__peg_._237